Pathway: Pyruvate metabolism - Cronobacter sakazakii Sp291
KEGG pathway csz00620
Organism: Cronobacter sakazakii Sp291 (Prokaryotes > Bacteria > Enterobacteria > Cronobacter)
The steps and any description are KEGG's general ones. This genome's genes are matched to them by orthology.
Class: Metabolism > Carbohydrate metabolism

## Pyruvate oxidation, pyruvate => acetyl-CoA (module M00307, complete in this genome)
1. Pyruvate + Thiamin diphosphate => 2-(alpha-Hydroxyethyl)thiamine diphosphate. Pyruvate + Thiamin diphosphate <=> 2-(alpha-Hydroxyethyl)thiamine diphosphate + CO2 (R00014, EC 1.2.4.1). Catalysed by pyruvate dehydrogenase E1 component: aceE (CSSP291_14915).
2. 2-(alpha-Hydroxyethyl)thiamine diphosphate + Enzyme N6-(lipoyl)lysine <=> [Dihydrolipoyllysine-residue acetyltransferase] S-acetyldihydrolipoyllysine + Thiamin diphosphate (R03270, EC 1.2.4.1). Catalysed by pyruvate dehydrogenase E1 component: aceE.
3. [Dihydrolipoyllysine-residue acetyltransferase] S-acetyldihydrolipoyllysine <=> Acetyl-CoA + Enzyme N6-(dihydrolipoyl)lysine. Acetyl-CoA + Enzyme N6-(dihydrolipoyl)lysine <=> CoA + [Dihydrolipoyllysine-residue acetyltransferase] S-acetyldihydrolipoyllysine (R02569, EC 2.3.1.12). Catalysed by pyruvate dehydrogenase E2 component (dihydrolipoyllysine-residue acetyltransferase): aceF (CSSP291_14910).
* Alternative to steps 1-3: Pyruvate => Acetyl-CoA. Pyruvate + CoA + NAD+ <=> Acetyl-CoA + CO2 + NADH + H+ (R00209, EC 1.2.1.104). Catalysed by pyruvate dehydrogenase E1 component: aceE; dihydrolipoyl dehydrogenase: CSSP291_14905; pyruvate dehydrogenase E2 component (dihydrolipoyllysine-residue acetyltransferase): aceF. Alternatively: 2 Reduced ferredoxin + Acetyl-CoA + CO2 + 2 H+ <=> 2 Oxidized ferredoxin + Pyruvate + CoA (R01196, EC 1.2.7.1). Catalysed by pyruvate-ferredoxin/flavodoxin oxidoreductase: CSSP291_08195. Alternatively: Pyruvate + CoA + Oxidized flavodoxin <=> Acetyl-CoA + CO2 + Reduced flavodoxin (R10866, EC 1.2.8.1). Catalysed by pyruvate-ferredoxin/flavodoxin oxidoreductase: CSSP291_08195.
4. Enzyme N6-(dihydrolipoyl)lysine <=> Enzyme N6-(lipoyl)lysine. Enzyme N6-(dihydrolipoyl)lysine + NAD+ <=> Enzyme N6-(lipoyl)lysine + NADH + H+ (R07618, EC 1.8.1.4). Catalysed by dihydrolipoyl dehydrogenase: CSSP291_14905.

## Phosphate acetyltransferase-acetate kinase pathway, acetyl-CoA => acetate (module M00579, complete in this genome)
1. Acetyl-CoA <=> Acetyl phosphate. Acetyl-CoA + Orthophosphate <=> CoA + Acetyl phosphate (R00230, EC 2.3.1.8). Catalysed by phosphate acetyltransferase: CSSP291_04670.
2. Acetyl phosphate <=> Acetate. ATP + Acetate <=> ADP + Acetyl phosphate (R00315, EC 2.7.2.1). Catalysed by acetate kinase: CSSP291_04675.

## CAM (Crassulacean acid metabolism), dark (module M00168, complete in this genome)
1. Phosphoenolpyruvate + CO2 => Oxaloacetate. Orthophosphate + Oxaloacetate <=> H2O + Phosphoenolpyruvate + CO2 (R00345, EC 4.1.1.31). Catalysed by phosphoenolpyruvate carboxylase: CSSP291_17615.
2. Oxaloacetate <=> (S)-Malate. (S)-Malate + NAD+ <=> Oxaloacetate + NADH + H+ (R00342, EC 1.1.1.37). Catalysed by malate dehydrogenase: CSSP291_16820.

## Further reactions
* (S)-Malate <=> Pyruvate + CO2. (S)-Malate + NADP+ <=> Pyruvate + CO2 + NADPH + H+ (R00216, EC 1.1.1.40). Catalysed by malate dehydrogenase (oxaloacetate-decarboxylating)(NADP+): CSSP291_03875.
* Pyruvate <=> Phosphoenolpyruvate. ATP + Pyruvate + H2O <=> AMP + Phosphoenolpyruvate + Orthophosphate (R00199, EC 2.7.9.2). Catalysed by pyruvate, water dikinase: CSSP291_09995.
* Phosphoenolpyruvate => Pyruvate. ATP + Pyruvate <=> ADP + Phosphoenolpyruvate (R00200, EC 2.7.1.40). Catalysed by pyruvate kinase: CSSP291_06790, CSSP291_09920.
* Acetyl phosphate => Acetate. Acetyl phosphate + H2O <=> Acetate + Orthophosphate (R00317, EC 3.6.1.7). Catalysed by acylphosphatase: CSSP291_11090.
* Acetyl-CoA + Formate <=> Pyruvate. Acetyl-CoA + Formate <=> CoA + Pyruvate (R00212, EC 2.3.1.54). Catalysed by formate C-acetyltransferase: CSSP291_11385.
* Acetate <=> Acetyl adenylate. ATP + Acetate <=> Diphosphate + Acetyl adenylate (R00316, EC 6.2.1.1). Catalysed by acetyl-CoA synthetase: CSSP291_00555.
* Acetyl adenylate <=> Acetyl-CoA. Acetyl adenylate + CoA <=> AMP + Acetyl-CoA (R00236, EC 6.2.1.1). Catalysed by acetyl-CoA synthetase: CSSP291_00555.
* Acetyl-CoA => Acetoacetyl-CoA. 2 Acetyl-CoA <=> CoA + Acetoacetyl-CoA (R00238, EC 2.3.1.9). Catalysed by acetyl-CoA C-acetyltransferase: CSSP291_02345.
* Acetyl-CoA => (S)-Malate. (S)-Malate + CoA <=> Acetyl-CoA + H2O + Glyoxylate (R00472, EC 2.3.3.9). Catalysed by malate synthase: CSSP291_00225.
* (S)-Malate <=> Pyruvate. (S)-Malate + NAD+ <=> Pyruvate + CO2 + NADH + H+ (R00214, EC 1.1.1.38). Catalysed by malate dehydrogenase (oxaloacetate-decarboxylating): CSSP291_14205.
* Pyruvate => Acetate. Pyruvate + Ubiquinone + H2O <=> Acetate + Ubiquinol + CO2 (R03145, EC 1.2.5.1). Catalysed by pyruvate dehydrogenase (quinone): CSSP291_03315, CSSP291_11500.
* Acetyl-CoA => Malonyl-CoA. ATP + Acetyl-CoA + HCO3- <=> ADP + Orthophosphate + Malonyl-CoA (R00742, EC 6.4.1.2). Catalysed by acetyl-CoA carboxylase, biotin carboxylase subunit: CSSP291_16935; acetyl-CoA carboxylase carboxyl transferase subunit alpha: CSSP291_14600; acetyl-CoA carboxylase carboxyl transferase subunit beta: CSSP291_04565; acetyl-CoA carboxylase biotin carboxyl carrier protein: CSSP291_16930.
* Acetyl-CoA => alpha-Isopropylmalate. alpha-Isopropylmalate + CoA <=> Acetyl-CoA + 3-Methyl-2-oxobutanoic acid + H2O (R01213, EC 2.3.3.13). Catalysed by 2-isopropylmalate synthase: CSSP291_15105.
* Pyruvate <=> (R)-Lactate. (R)-Lactate + Quinone <=> Pyruvate + Hydroquinone (R11591, EC 1.1.5.12). Catalysed by D-lactate dehydrogenase (quinone): CSSP291_05265.
* (R)-Lactate <=> Pyruvate. (R)-Lactate + NAD+ <=> Pyruvate + NADH + H+ (R00704, EC 1.1.1.28). Catalysed by D-lactate dehydrogenase (quinone): CSSP291_05265; D-lactate dehydrogenase: CSSP291_08210.
* Oxaloacetate <=> Phosphoenolpyruvate. ATP + Oxaloacetate <=> ADP + Phosphoenolpyruvate + CO2 (R00341, EC 4.1.1.49). Catalysed by phosphoenolpyruvate carboxykinase (ATP): CSSP291_19975.
* Phosphoenolpyruvate => Pyruvate. Nucleoside triphosphate + Pyruvate <=> NDP + Phosphoenolpyruvate (R02320, EC 2.7.1.40). Catalysed by pyruvate kinase: CSSP291_06790, CSSP291_09920.
* (S)-Malate <=> Fumarate. (S)-Malate <=> Fumarate + H2O (R01082, EC 4.2.1.2). Catalysed by fumarate hydratase, class I: CSSP291_09390; fumarate hydratase, class II: fumC (CSSP291_09385).
* Fumarate => Succinate. Quinone + Succinate <=> Hydroquinone + Fumarate (R02164, EC 1.3.5.1). Catalysed by succinate dehydrogenase flavoprotein subunit: CSSP291_00735; succinate dehydrogenase iron-sulfur subunit: CSSP291_00730; succinate dehydrogenase subunit C: CSSP291_00725; succinate dehydrogenase subunit D: CSSP291_00720.
* (S)-Malate <=> Oxaloacetate. (S)-Malate + FAD <=> Oxaloacetate + FADH2 (R01257, EC 1.1.5.4). Catalysed by malate dehydrogenase (quinone): CSSP291_17640.
* (S)-Lactate => Pyruvate. (S)-Lactate + 2 Ferricytochrome c <=> Pyruvate + 2 Ferrocytochrome c + 2 H+ (R00196, EC 1.1.2.3). Catalysed by L-lactate dehydrogenase (cytochrome): lldD (CSSP291_17750).
* (S)-Lactate <=> Pyruvate. (S)-Lactate + NAD+ <=> Pyruvate + NADH + H+ (R00703, EC 1.1.1.27). Catalysed by L-lactate dehydrogenase: CSSP291_08685.
* Ethanol <=> Acetaldehyde. Ethanol + NADP+ <=> Acetaldehyde + NADPH + H+ (R00746, EC 1.1.1.2). Catalysed by alcohol/geraniol dehydrogenase (NADP+): CSSP291_16060; alcohol dehydrogenase (NADP+): CSSP291_08920.
* Acetaldehyde <=> Acetyl-CoA. Acetaldehyde + CoA + NAD+ <=> Acetyl-CoA + NADH + H+ (R00228, EC 1.2.1.10). Catalysed by acetaldehyde dehydrogenase / alcohol dehydrogenase: CSSP291_07430.
* Acetaldehyde <=> Acetate. Acetaldehyde + NADP+ + H2O <=> Acetate + NADPH + H+ (R00711, EC 1.2.1.-). Catalysed by aldehyde dehydrogenase: CSSP291_08180.
* Ethanol <=> Acetaldehyde. Ethanol + NAD+ <=> Acetaldehyde + NADH + H+ (R00754, EC 1.1.1.1). Catalysed by S-(hydroxymethyl)glutathione dehydrogenase / alcohol dehydrogenase: CSSP291_08345; acetaldehyde dehydrogenase / alcohol dehydrogenase: CSSP291_07430; alcohol dehydrogenase, propanol-preferring: CSSP291_08185; alcohol dehydrogenase: CSSP291_17900.
* (R)-S-Lactoylglutathione => (R)-Lactate. (R)-S-Lactoylglutathione + H2O <=> Glutathione + (R)-Lactate (R01736, EC 3.1.2.6). Catalysed by hydroxyacylglutathione hydrolase: CSSP291_14480, CSSP291_11260.
* (R)-Lactaldehyde <=> Methylglyoxal. (R)-Lactaldehyde + NAD+ <=> Methylglyoxal + NADH + H+ (R02527, EC 1.1.1.79). Catalysed by glyoxylate/hydroxypyruvate reductase: ghrA (CSSP291_10920).
* Methylglyoxal => Pyruvate. Methylglyoxal + NAD+ + H2O <=> Pyruvate + NADH + H+ (R00203, EC 1.2.1.22). Catalysed by lactaldehyde dehydrogenase / glycolaldehyde dehydrogenase: CSSP291_08300.
* (S)-Lactaldehyde => (S)-Lactate. (S)-Lactaldehyde + NAD+ + H2O <=> (S)-Lactate + NADH + H+ (R01446, EC 1.2.1.22). Catalysed by lactaldehyde dehydrogenase / glycolaldehyde dehydrogenase: CSSP291_08300.
* (R)-S-Lactoylglutathione <=> Methylglyoxal. (R)-S-Lactoylglutathione <=> Glutathione + Methylglyoxal (R02530, EC 4.4.1.5). Catalysed by lactoylglutathione lyase: CSSP291_09570.

## Other genes on the map
* CSSP291_19345: bifunctional glyoxylate/hydroxypyruvate reductase B [K00090; EC 1.1.1.79, 1.1.1.81, 1.1.1.215]

## Compounds on the reference map, across all species
Pyruvate; Acetyl-CoA; Acetate; Oxaloacetate; Succinate; Formate; Thiamin diphosphate; Phosphoenolpyruvate; Malonyl-CoA; Acetaldehyde; Fumarate; (S)-Malate; (S)-Lactate; Acetyl phosphate; (R)-Lactate; Acetoacetyl-CoA; (S)-Lactaldehyde; Ethanol; Methylglyoxal; (R)-Lactaldehyde; (R)-2-Hydroxybutane-1,2,4-tricarboxylate; (R)-2-Ethylmalate; alpha-Isopropylmalate; Acetylenedicarboxylate; (R)-S-Lactoylglutathione; 2-Hydroxyethylenedicarboxylate; 2-(alpha-Hydroxyethyl)thiamine diphosphate; Acetyl adenylate; 2-Propylmalate; Enzyme N6-(lipoyl)lysine; Enzyme N6-(dihydrolipoyl)lysine; [Dihydrolipoyllysine-residue acetyltransferase] S-acetyldihydrolipoyllysine

## Modules complete in this genome
* Phosphate acetyltransferase-acetate kinase pathway, acetyl-CoA => acetate (M00579)
* CAM (Crassulacean acid metabolism), dark (M00168)
* Pyruvate oxidation, pyruvate => acetyl-CoA (M00307)

## Related pathways
* Glycolysis / Gluconeogenesis; Citrate cycle (TCA cycle); Fatty acid biosynthesis; Alanine, aspartate and glutamate metabolism; Glycine, serine and threonine metabolism; Valine, leucine and isoleucine biosynthesis; Lysine biosynthesis; Glyoxylate and dicarboxylate metabolism; Propanoate metabolism; Butanoate metabolism; Nicotinate and nicotinamide metabolism
